# Carbapenem biosynthesis - Brucella suis ATCC 23445
KEGG pathway bmt00332
Organism: Brucella suis ATCC 23445 (Prokaryotes > Bacteria > Alphaproteobacteria > Brucella)
Projected from a reference pathway through KEGG orthologs, so not all of it need apply to this organism.
Class: Metabolism > Biosynthesis of other secondary metabolites

Carbapenems are broad-spectrum beta-lactam antibiotics, which are often considered as the antibiotics of last resort. A naturally occurring carbapenem, thienamycin, was first discovered in Streptomyces cattleya. This diagram shows how a simple carbapenem, carbapenem-3-carboxylate, is synthesized from malonyl-CoA and pyrroline-5-carboxylate. For structurally complex carbapenems, such as thienamycin, olivanic acid, epi-thienamycin and carbapenems of the OA-6129 group, uncertainty remains about the mechanism and timing for the inversion of the C-5 carbapenam bridgehead, the desaturation of the C-2/C-3 bond and the attachment of the C-2 and C-6 side chains.

## Reactions
  L-Glutamate => L-Glutamyl 5-phosphate. ATP + L-Glutamate <=> ADP + L-Glutamyl 5-phosphate (R00239, EC 2.7.2.11). Catalysed by glutamate 5-kinase: proB (BSUIS_B1322).
  L-Glutamyl 5-phosphate => L-Glutamate 5-semialdehyde. L-Glutamate 5-semialdehyde + Orthophosphate + NADP+ <=> L-Glutamyl 5-phosphate + NADPH + H+ (R03313, EC 1.2.1.41). Catalysed by glutamate-5-semialdehyde dehydrogenase: proA (BSUIS_B1321).
